Transport in Lachnospiraceae bacterium 2 1 46FAA (metagenomic species pangenome msp_0868)
Subsystem of Gut microbiome atlas model msp_0868, a genome-scale metabolic model of Lachnospiraceae bacterium 2 1 46FAA (metagenomic species pangenome msp_0868). It holds 161 reactions.
The model file names no subsystems; reactions are grouped by the subsystem or pathway that their identifiers have in BiGG, VMH, KEGG or MetaCyc, so a group may be only a fragment of its pathway.

reaction | equation | compartment | EC | gene rule | PMID
t_Cl | Cl- [boundary] <=> Cl- [cytosol] | several | - | - | -
t_Sulfate | Sulfate [boundary] <=> Sulfate [cytosol] | several | - | - | -
t_Cu2+ | Cu2+ [boundary] <=> Cu2+ [cytosol] | several | - | - | -
t_Mg | Mg [boundary] <=> Mg [cytosol] | several | - | - | -
t_Ca2+ | Ca2+ [boundary] <=> Ca2+ [cytosol] | several | - | - | -
t_NH3 | NH3 [boundary] <=> NH3 [cytosol] | several | - | - | -
t_H2O | H2O [boundary] <=> H2O [cytosol] | several | - | - | -
t_Biomass | Biomass [boundary] <=> Biomass [cytosol] | several | - | - | -
t_D-Lactate | D-Lactate [boundary] <=> D-Lactate [cytosol] | several | - | - | -
t_Ethanol | Ethanol [boundary] <=> Ethanol [cytosol] | several | - | - | -
t_Formate | Formate [boundary] <=> Formate [cytosol] | several | - | - | -
t_H2 | H2 [boundary] <=> H2 [cytosol] | several | - | - | -
t_L-Lactate | L-Lactate [boundary] <=> L-Lactate [cytosol] | several | - | - | -
t_Nitrite | Nitrite [boundary] <=> Nitrite [cytosol] | several | - | - | -
t_Phosphate | Phosphate [boundary] <=> Phosphate [cytosol] | several | - | - | -
t_Propionate | Propionate [boundary] <=> Propionate [cytosol] | several | - | - | -
t_O2 | O2 [boundary] <=> O2 [cytosol] | several | - | - | -
t_D-Glucose | D-Glucose [boundary] <=> D-Glucose [cytosol] | several | - | - | -
t_CO2 | CO2 [boundary] <=> CO2 [cytosol] | several | - | - | -
t_Acetate | Acetate [boundary] <=> Acetate [cytosol] | several | - | - | -
t_Succinate | Succinate [boundary] <=> Succinate [cytosol] | several | - | - | -
t_(S,S)-2,3-Butanediol | (S,S)-2,3-Butanediol [boundary] <=> (S,S)-2,3-Butanediol [cytosol] | several | - | - | -
t_BDOH | BDOH [boundary] <=> BDOH [cytosol] | several | - | - | -
t_H2S | H2S [boundary] <=> H2S [cytosol] | several | - | - | -
t_Fe2 | Fe2+ [boundary] <=> Fe2+ [cytosol] | several | - | - | -
t_fe3 | fe3 [boundary] <=> fe3 [cytosol] | several | - | - | -
t_Acetaldehyde | Acetaldehyde [boundary] <=> Acetaldehyde [cytosol] | several | - | - | -
t_Adenosine | Adenosine [boundary] <=> Adenosine [cytosol] | several | - | - | -
t_AMP | AMP [boundary] <=> AMP [cytosol] | several | - | - | -
t_Amylotriose | Amylotriose [boundary] <=> Amylotriose [cytosol] | several | - | - | -
t_BIOT | BIOT [boundary] <=> BIOT [cytosol] | several | - | - | -
t_Choline | Choline [boundary] <=> Choline [cytosol] | several | - | - | -
t_Cytidine | Cytidine [boundary] <=> Cytidine [cytosol] | several | - | - | -
t_Cytosine | Cytosine [boundary] <=> Cytosine [cytosol] | several | - | - | -
t_DAlanine | D-Alanine [boundary] <=> D-Alanine [cytosol] | several | - | - | -
t_Deoxyadenosine | Deoxyadenosine [boundary] <=> Deoxyadenosine [cytosol] | several | - | - | -
t_Deoxycytidine | Deoxycytidine [boundary] <=> Deoxycytidine [cytosol] | several | - | - | -
t_Deoxyguanosine | Deoxyguanosine [boundary] <=> Deoxyguanosine [cytosol] | several | - | - | -
t_Deoxyinosine | Deoxyinosine [boundary] <=> Deoxyinosine [cytosol] | several | - | - | -
t_Deoxyuridine | Deoxyuridine [boundary] <=> Deoxyuridine [cytosol] | several | - | - | -
t_DRibose | D-Ribose [boundary] <=> D-Ribose [cytosol] | several | - | - | -
t_DSerine | D-Serine [boundary] <=> D-Serine [cytosol] | several | - | - | -
t_GLUM | GLUM [boundary] <=> GLUM [cytosol] | several | - | - | -
t_Glycerol | Glycerol [boundary] <=> Glycerol [cytosol] | several | - | - | -
t_GSH | GSH [boundary] <=> GSH [cytosol] | several | - | - | -
t_Guanine | Guanine [boundary] <=> Guanine [cytosol] | several | - | - | -
t_H2S2O3 | H2S2O3 [boundary] <=> H2S2O3 [cytosol] | several | - | - | -
t_Heme | Heme [boundary] <=> Heme [cytosol] | several | - | - | -
t_Homocysteine | Homocysteine [boundary] <=> Homocysteine [cytosol] | several | - | - | -
t_HYXN | HYXN [boundary] <=> HYXN [cytosol] | several | - | - | -
t_Inosine | Inosine [boundary] <=> Inosine [cytosol] | several | - | - | -
t_LACT | LACT [boundary] <=> LACT [cytosol] | several | - | - | -
t_LAlanine | L-Alanine [boundary] <=> L-Alanine [cytosol] | several | - | - | -
t_LArabinose | L-Arabinose [boundary] <=> L-Arabinose [cytosol] | several | - | - | -
t_LArginine | L-Arginine [boundary] <=> L-Arginine [cytosol] | several | - | - | -
t_LAsparagine | L-Asparagine [boundary] <=> L-Asparagine [cytosol] | several | - | - | -
t_LAspartate | L-Aspartate [boundary] <=> L-Aspartate [cytosol] | several | - | - | -
t_LCysteine | L-Cysteine [boundary] <=> L-Cysteine [cytosol] | several | - | - | -
t_LGlutamate | L-Glutamate [boundary] <=> L-Glutamate [cytosol] | several | - | - | -
t_LGlutamine | L-Glutamine [boundary] <=> L-Glutamine [cytosol] | several | - | - | -
t_LHistidine | L-Histidine [boundary] <=> L-Histidine [cytosol] | several | - | - | -
t_LInositol | L-Inositol [boundary] <=> L-Inositol [cytosol] | several | - | - | -
t_LIsoleucine | L-Isoleucine [boundary] <=> L-Isoleucine [cytosol] | several | - | - | -
t_LLeucine | L-Leucine [boundary] <=> L-Leucine [cytosol] | several | - | - | -
t_LLysine | L-Lysine [boundary] <=> L-Lysine [cytosol] | several | - | - | -
t_LMethionine | L-Methionine [boundary] <=> L-Methionine [cytosol] | several | - | - | -
t_LPhenylalanine | L-Phenylalanine [boundary] <=> L-Phenylalanine [cytosol] | several | - | - | -
t_LThreonine | L-Threonine [boundary] <=> L-Threonine [cytosol] | several | - | - | -
t_LTryptophan | L-Tryptophan [boundary] <=> L-Tryptophan [cytosol] | several | - | - | -
t_LTyrosine | L-Tyrosine [boundary] <=> L-Tyrosine [cytosol] | several | - | - | -
t_LValine | L-Valine [boundary] <=> L-Valine [cytosol] | several | - | - | -
t_Maltose | Maltose [boundary] <=> Maltose [cytosol] | several | - | - | -
t_Niacin | Niacin [boundary] <=> Niacin [cytosol] | several | - | - | -
t_Ornithine | Ornithine [boundary] <=> Ornithine [cytosol] | several | - | - | -
t_PPi | PPi [boundary] <=> PPi [cytosol] | several | - | - | -
t_Pyridoxol | Pyridoxol [boundary] <=> Pyridoxol [cytosol] | several | - | - | -
t_XAN | XAN [boundary] <=> XAN [cytosol] | several | - | - | -
t_5Deoxyadenosine | 5'-Deoxyadenosine [boundary] <=> 5'-Deoxyadenosine [cytosol] | several | - | - | -
t_Acetoacetate | Acetoacetate [boundary] <=> Acetoacetate [cytosol] | several | - | - | -
t_BET | BET [boundary] <=> BET [cytosol] | several | - | - | -
t_Calomide | Calomide [boundary] <=> Calomide [cytosol] | several | - | - | -
t_Carnosine | Carnosine [boundary] <=> Carnosine [cytosol] | several | - | - | -
t_Cbl | Cbl [boundary] <=> Cbl [cytosol] | several | - | - | -
t_Citrate | Citrate [boundary] <=> Citrate [cytosol] | several | - | - | -
t_CysGly | Cys-Gly [boundary] <=> Cys-Gly [cytosol] | several | - | - | -
t_Dulcose | Dulcose [boundary] <=> Dulcose [cytosol] | several | - | - | -
t_Glycine | Glycine [boundary] <=> Glycine [cytosol] | several | - | - | -
t_Glycolaldehyde | Glycolaldehyde [boundary] <=> Glycolaldehyde [cytosol] | several | - | - | -
t_LProline | L-Proline [boundary] <=> L-Proline [cytosol] | several | - | - | -
t_Maltohexaose | Maltohexaose [boundary] <=> Maltohexaose [cytosol] | several | - | - | -
t_Methanol | Methanol [boundary] <=> Methanol [cytosol] | several | - | - | -
t_NAcetylDglucosamine | N-Acetyl-D-glucosamine [boundary] <=> N-Acetyl-D-glucosamine [cytosol] | several | - | - | -
t_PM | PM [boundary] <=> PM [cytosol] | several | - | - | -
t_Putrescine | Putrescine [boundary] <=> Putrescine [cytosol] | several | - | - | -
t_Pyridoxal | Pyridoxal [boundary] <=> Pyridoxal [cytosol] | several | - | - | -
t_Riboflavin | Riboflavin [boundary] <=> Riboflavin [cytosol] | several | - | - | -
t_Sorbitol | Sorbitol [boundary] <=> Sorbitol [cytosol] | several | - | - | -
t_Spermidine | Spermidine [boundary] <=> Spermidine [cytosol] | several | - | - | -
t_Sucrose | Sucrose [boundary] <=> Sucrose [cytosol] | several | - | - | -
t_Taurine | Taurine [boundary] <=> Taurine [cytosol] | several | - | - | -
t_Thiamin | Thiamin [boundary] <=> Thiamin [cytosol] | several | - | - | -
t_Thymidine | Thymidine [boundary] <=> Thymidine [cytosol] | several | - | - | -
t_Thyminose | Thyminose [boundary] <=> Thyminose [cytosol] | several | - | - | -
t_Tryptamine | Tryptamine [boundary] <=> Tryptamine [cytosol] | several | - | - | -
t_Tyramine | Tyramine [boundary] <=> Tyramine [cytosol] | several | - | - | -
t_Uracil | Uracil [boundary] <=> Uracil [cytosol] | several | - | - | -
t_Uridine | Uridine [boundary] <=> Uridine [cytosol] | several | - | - | -
t_Mn2+ | Mn2+ [boundary] <=> Mn2+ [cytosol] | several | - | - | -
t_Fumarate | Fumarate [boundary] <=> Fumarate [cytosol] | several | - | - | -
t_Oxidized glutathione | Oxidized glutathione [boundary] <=> Oxidized glutathione [cytosol] | several | - | - | -
t_Adenine | Adenine [boundary] <=> Adenine [cytosol] | several | - | - | -
t_Nicotinamide | Nicotinamide [boundary] <=> Nicotinamide [cytosol] | several | - | - | -
t_4-Hydroxybenzoate | 4-Hydroxybenzoate [boundary] <=> 4-Hydroxybenzoate [cytosol] | several | - | - | -
t_Co2+ | Co2+ [boundary] <=> Co2+ [cytosol] | several | - | - | -
t_D-Glutamate | D-Glutamate [boundary] <=> D-Glutamate [cytosol] | several | - | - | -
t_Nitrate | Nitrate [boundary] <=> Nitrate [cytosol] | several | - | - | -
t_Chorismate | Chorismate [boundary] <=> Chorismate [cytosol] | several | - | - | -
t_Folate | Folate [boundary] <=> Folate [cytosol] | several | - | - | -
t_Siroheme | Siroheme [boundary] <=> Siroheme [cytosol] | several | - | - | -
t_Menaquinone 7 | Menaquinone 7 [boundary] <=> Menaquinone 7 [cytosol] | several | - | - | -
rxn13727: NADH dehydrogenase (menaquinone-7 & 4 protons) | NADH [cytosol] + 5 H+ [cytosol] + Menaquinone 7 [cytosol] => NAD [cytosol] + mql7 [cytosol] + 4 H+ [extracellularC] | several | 1.6.5.3 | - | -
rxn12665: NADH dehydrogenase (Menaquinone 7 & 2 protons) | NADH [cytosol] + 3 H+ [cytosol] + Menaquinone 7 [cytosol] => NAD [cytosol] + mql7 [cytosol] + 2 H+ [extracellularC] | several | - | - | -
t_2-Demethylmenaquinone 8 | 2-Demethylmenaquinone 8 [boundary] <=> 2-Demethylmenaquinone 8 [cytosol] | several | - | - | -
rxn08974: NADH dehydrogenase (demethylmenaquinone-8 & 3 protons) (periplasm) | NADH [cytosol] + 2-Demethylmenaquinone 8 [cytosol] + H+ [extracellularC] => NAD [cytosol] + 2-Demethylmenaquinol 8 [cytosol] | several | 1.6.5.3 | - | -
rxn10124: NADH dehydrogenase (demethylmenaquinone-8 & 2.8 protons) | NADH [cytosol] + 3.8 H+ [cytosol] + 2-Demethylmenaquinone 8 [cytosol] => NAD [cytosol] + 2-Demethylmenaquinol 8 [cytosol] + 2.8 H+ [extracellularC] | several | 1.6.5.3 | - | -
t_Menaquinone 8 | Menaquinone 8 [boundary] <=> Menaquinone 8 [cytosol] | several | - | - | -
rxn08973: NADH dehydrogenase (menaquinone-8 & 3 protons) (periplasm) | NADH [cytosol] + 4 H+ [cytosol] + Menaquinone 8 [cytosol] => NAD [cytosol] + Menaquinol 8 [cytosol] + 3 H+ [extracellularC] | several | 1.6.5.3 | - | -
rxn10123: NADH dehydrogenase (menaquinone-8 & 2 protons) | NADH [cytosol] + 3 H+ [cytosol] + Menaquinone 8 [cytosol] => NAD [cytosol] + Menaquinol 8 [cytosol] + 2 H+ [extracellularC] | several | 1.6.5.3 | - | -
t_Ubiquinone-8 | Ubiquinone-8 [boundary] <=> Ubiquinone-8 [cytosol] | several | - | - | -
t_2-Oxobutyrate | 2-Oxobutyrate [boundary] <=> 2-Oxobutyrate [cytosol] | several | - | - | -
t_3MOP | 3MOP [boundary] <=> 3MOP [cytosol] | several | - | - | -
t_ABEE | ABEE [boundary] <=> ABEE [cytosol] | several | - | - | -
t_Neu5Ac | Neu5Ac [boundary] <=> Neu5Ac [cytosol] | several | - | - | -
t_Glycerol-3-phosphate | Glycerol-3-phosphate [boundary] <=> Glycerol-3-phosphate [cytosol] | several | - | - | -
t_H+ | H+ [boundary] <=> H+ [cytosol] | several | - | - | -
t_Nicotinamide ribonucleotide | Nicotinamide ribonucleotide [boundary] <=> Nicotinamide ribonucleotide [cytosol] | several | - | - | -
t_PAN | PAN [boundary] <=> PAN [cytosol] | several | - | - | -
t_Pyridoxal phosphate | Pyridoxal phosphate [boundary] <=> Pyridoxal phosphate [cytosol] | several | - | - | -
t_Zn2+ | Zn2+ [boundary] <=> Zn2+ [cytosol] | several | - | - | -
t_1,2-Diacyl-sn-glycerol dioctadecanoyl | 1,2-Diacyl-sn-glycerol dioctadecanoyl [boundary] <=> 1,2-Diacyl-sn-glycerol dioctadecanoyl [cytosol] | several | - | - | -
t_meso-2,6-Diaminopimelate | meso-2,6-Diaminopimelate [boundary] <=> meso-2,6-Diaminopimelate [cytosol] | several | - | - | -
t_L-Serine | L-Serine [boundary] <=> L-Serine [cytosol] | several | - | - | -
t_D-Fructose | D-Fructose [boundary] <=> D-Fructose [cytosol] | several | - | - | -
t_D-Mannose | D-Mannose [boundary] <=> D-Mannose [cytosol] | several | - | - | -
t_beta D-Galactose | beta D-Galactose [boundary] <=> beta D-Galactose [cytosol] | several | - | - | -
t_L-Fucose | L-Fucose [boundary] <=> L-Fucose [cytosol] | several | - | - | -
t_Arabinan | Arabinan [boundary] <=> Arabinan [cytosol] | several | - | - | -
t_Starch | Starch [boundary] <=> Starch [cytosol] | several | - | - | -
t_octanoate | octanoate [boundary] <=> octanoate [cytosol] | several | - | - | -
t_Melibiose | Melibiose [boundary] <=> Melibiose [cytosol] | several | - | - | -
t_Amylose | Amylose [boundary] <=> Amylose [cytosol] | several | - | - | -
t_Raffinose_Melitose | Melitose [boundary] <=> Melitose [cytosol] | several | - | - | -
t_Isovaleric_acid | Isovaleric acid [boundary] <=> Isovaleric acid [cytosol] | several | - | - | -
t_H2O2 | H2O2 [boundary] <=> H2O2 [cytosol] | several | - | - | -
t_Nitric_oxide | NO [boundary] <=> NO [cytosol] | several | - | - | -
rxn08972: NADH dehydrogenase (ubiquinone-8 & 3 protons) (periplasm) | NADH [cytosol] + 4 H+ [cytosol] + Ubiquinone-8 [cytosol] => NAD [cytosol] + Ubiquinol-8 [cytosol] + 3 H+ [extracellularC] | several | 1.6.5.3 | - | -
rxn06111: NADH:ubiquinone oxidoreductase | QH2 [cytosol] => Q [cytosol] + 2 H+ [extracellularC] | several | 1.6.5.3, 1.6.99.3 | - | -
rxn13726: NADH dehydrogenase (ubiquinone-8 & 4 protons) | NADH [cytosol] + 5 H+ [cytosol] + Ubiquinone-8 [cytosol] => NAD [cytosol] + Ubiquinol-8 [cytosol] + 4 H+ [extracellularC] | several | 1.6.5.3 | - | -
rxn13729: NADH dehydrogenase (methylmenaquinone-7 & 4 protons) | NADH [cytosol] + 5 H+ [cytosol] + methylmenaquinone 7 [cytosol] => NAD [cytosol] + methymenaquinol 7 [cytosol] + 4 H+ [extracellularC] | several | 1.6.5.3 | - | -
rxn10122: NADH dehydrogenase (ubiquinone-8 & 3.5 protons) | NADH [cytosol] + 4.5 H+ [cytosol] + Ubiquinone-8 [cytosol] => NAD [cytosol] + Ubiquinol-8 [cytosol] + 3.5 H+ [extracellularC] | several | 1.6.5.3 | - | -
t_Sulfite | Sulfite [boundary] <=> Sulfite [cytosol] | several | - | - | -